A KEGG organism pathway
Organism: Enterobacter sp. T2 (Prokaryotes > Bacteria > Enterobacteria > Enterobacter)
Derived from the reference map by orthology, which does not show that the pathway is active here.
Only part of this genome's gene assignments is listed here.

[Reaction sequence 1]
Step 1: Pyruvate => (S)-2-Acetolactate. (S)-2-Acetolactate + CO2 <=> 2 Pyruvate (R00226, EC 2.2.1.6). Catalysed by acetolactate synthase I/II/III large subunit: ilvB (G0034_00170), ilvI (G0034_03595), alsS (G0034_05670), G0034_18820, G0034_22400; acetolactate synthase I/III small subunit: ilvN (G0034_00175), ilvN (G0034_03600); acetolactate synthase II small subunit: ilvM (G0034_22395).
Step 2: (S)-2-Acetolactate <=> 3-Hydroxy-3-methyl-2-oxobutanoic acid (R05071, EC 1.1.1.86). Catalysed by ketol-acid reductoisomerase: ilvC (G0034_22370).
Step 3: 3-Hydroxy-3-methyl-2-oxobutanoic acid => (R)-2,3-Dihydroxy-3-methylbutanoate. (R)-2,3-Dihydroxy-3-methylbutanoate + NADP+ <=> 3-Hydroxy-3-methyl-2-oxobutanoic acid + NADPH + H+ (R04440, EC 1.1.1.86). Catalysed by ketol-acid reductoisomerase: ilvC.
Alternative to steps 2-3: (S)-2-Acetolactate => (R)-2,3-Dihydroxy-3-methylbutanoate. (R)-2,3-Dihydroxy-3-methylbutanoate + NADP+ <=> (S)-2-Acetolactate + NADPH + H+ (R04439, EC 1.1.1.86). Catalysed by ketol-acid reductoisomerase: ilvC.
Step 4: (R)-2,3-Dihydroxy-3-methylbutanoate => 3-Methyl-2-oxobutanoic acid. (R)-2,3-Dihydroxy-3-methylbutanoate <=> 3-Methyl-2-oxobutanoic acid + H2O (R04441, EC 4.2.1.9). Catalysed by dihydroxy-acid dehydratase: ilvD (G0034_22385).
Step 5: 3-Methyl-2-oxobutanoic acid <=> L-Valine. L-Valine + 2-Oxoglutarate <=> 3-Methyl-2-oxobutanoic acid + L-Glutamate (R01214, EC 2.6.1.42). Catalysed by branched-chain amino acid aminotransferase: ilvE (G0034_22390).
Step 6: New starting compound: 2-Oxobutanoate => (S)-2-Aceto-2-hydroxybutanoate. Pyruvate + 2-Oxobutanoate <=> (S)-2-Aceto-2-hydroxybutanoate + CO2 (R08648, EC 2.2.1.6). Catalysed by acetolactate synthase I/II/III large subunit: ilvB, ilvI, alsS, G0034_18820, G0034_22400; acetolactate synthase I/III small subunit: ilvN; acetolactate synthase II small subunit: ilvM.
Step 7: (S)-2-Aceto-2-hydroxybutanoate <=> (R)-3-Hydroxy-3-methyl-2-oxopentanoate (R05069, EC 1.1.1.86). Catalysed by ketol-acid reductoisomerase: ilvC.
Step 8: (R)-3-Hydroxy-3-methyl-2-oxopentanoate => (R)-2,3-Dihydroxy-3-methylpentanoate. (R)-2,3-Dihydroxy-3-methylpentanoate + NADP+ <=> (R)-3-Hydroxy-3-methyl-2-oxopentanoate + NADPH + H+ (R05068, EC 1.1.1.86). Catalysed by ketol-acid reductoisomerase: ilvC.
Step 9: (R)-2,3-Dihydroxy-3-methylpentanoate => (S)-3-Methyl-2-oxopentanoic acid. (R)-2,3-Dihydroxy-3-methylpentanoate <=> (S)-3-Methyl-2-oxopentanoic acid + H2O (R05070, EC 4.2.1.9). Catalysed by dihydroxy-acid dehydratase: ilvD.
Step 10: (S)-3-Methyl-2-oxopentanoic acid <=> L-Isoleucine. L-Isoleucine + 2-Oxoglutarate <=> (S)-3-Methyl-2-oxopentanoic acid + L-Glutamate (R02199, EC 2.6.1.42). Catalysed by branched-chain amino acid aminotransferase: ilvE.

[Reaction sequence 2]
Step 1: L-Aspartate => 4-Phospho-L-aspartate. ATP + L-Aspartate <=> ADP + 4-Phospho-L-aspartate (R00480, EC 2.7.2.4). Catalysed by aspartate kinase: lysC (G0034_01150); bifunctional aspartokinase / homoserine dehydrogenase 1: thrA (G0034_03295); bifunctional aspartokinase / homoserine dehydrogenase 2: G0034_22545.
Step 2: 4-Phospho-L-aspartate => L-Aspartate 4-semialdehyde. L-Aspartate 4-semialdehyde + Orthophosphate + NADP+ <=> 4-Phospho-L-aspartate + NADPH + H+ (R02291, EC 1.2.1.11). Catalysed by aspartate-semialdehyde dehydrogenase: asd (G0034_09895), asd (G0034_21480).
Step 3: L-Aspartate 4-semialdehyde => (2S,4S)-4-Hydroxy-2,3,4,5-tetrahydrodipicolinate. L-Aspartate 4-semialdehyde + Pyruvate <=> (2S,4S)-4-Hydroxy-2,3,4,5-tetrahydrodipicolinate + H2O (R10147, EC 4.3.3.7). Catalysed by 4-hydroxy-tetrahydrodipicolinate synthase: dapA (G0034_16830), G0034_19785.
Step 4: (2S,4S)-4-Hydroxy-2,3,4,5-tetrahydrodipicolinate => 2,3,4,5-Tetrahydrodipicolinate. 2,3,4,5-Tetrahydrodipicolinate + NAD+ + H2O <=> (2S,4S)-4-Hydroxy-2,3,4,5-tetrahydrodipicolinate + NADH + H+ (R04198, EC 1.17.1.8). Catalysed by 4-hydroxy-tetrahydrodipicolinate reductase: dapB (G0034_03405). Alternatively: 2,3,4,5-Tetrahydrodipicolinate + NADP+ + H2O <=> (2S,4S)-4-Hydroxy-2,3,4,5-tetrahydrodipicolinate + NADPH + H+ (R04199, EC 1.17.1.8). Catalysed by 4-hydroxy-tetrahydrodipicolinate reductase: dapB.
Step 5: 2,3,4,5-Tetrahydrodipicolinate => N-Succinyl-2-L-amino-6-oxoheptanedioate. Succinyl-CoA + 2,3,4,5-Tetrahydrodipicolinate + H2O <=> CoA + N-Succinyl-2-L-amino-6-oxoheptanedioate (R04365, EC 2.3.1.117). Catalysed by 2,3,4,5-tetrahydropyridine-2,6-dicarboxylate N-succinyltransferase: dapD (G0034_04085).
Step 6: N-Succinyl-2-L-amino-6-oxoheptanedioate => N-Succinyl-LL-2,6-diaminoheptanedioate. N-Succinyl-LL-2,6-diaminoheptanedioate + 2-Oxoglutarate <=> N-Succinyl-2-L-amino-6-oxoheptanedioate + L-Glutamate (R04475, EC 2.6.1.17). Catalysed by acetylornithine/N-succinyldiaminopimelate aminotransferase: G0034_21215.
Step 7: N-Succinyl-LL-2,6-diaminoheptanedioate => LL-2,6-Diaminoheptanedioate. N-Succinyl-LL-2,6-diaminoheptanedioate + H2O <=> Succinate + LL-2,6-Diaminoheptanedioate (R02734, EC 3.5.1.18). Catalysed by succinyl-diaminopimelate desuccinylase: dapE (G0034_16795).
Step 8: LL-2,6-Diaminoheptanedioate <=> meso-2,6-Diaminoheptanedioate (R02735, EC 5.1.1.7). Catalysed by diaminopimelate epimerase: dapF (G0034_22225).
Step 9: meso-2,6-Diaminoheptanedioate => L-Lysine. meso-2,6-Diaminoheptanedioate <=> L-Lysine + CO2 (R00451, EC 4.1.1.20). Catalysed by diaminopimelate decarboxylase: lysA (G0034_18510).

[Reaction sequence 3 (genes listed for only part of it)]
Step 1: L-Aspartate => 4-Phospho-L-aspartate. Reaction R00480 (lysC, thrA, G0034_22545), as in step 1 of reaction sequence 2.
Step 2: 4-Phospho-L-aspartate => L-Aspartate 4-semialdehyde. Reaction R02291 (asd), as in step 2 of reaction sequence 2.
Step 3: L-Aspartate 4-semialdehyde => L-Homoserine. L-Homoserine + NAD+ <=> L-Aspartate 4-semialdehyde + NADH + H+ (R01773, EC 1.1.1.3). Catalysed by bifunctional aspartokinase / homoserine dehydrogenase 1: thrA; bifunctional aspartokinase / homoserine dehydrogenase 2: G0034_22545. Alternatively: L-Homoserine + NADP+ <=> L-Aspartate 4-semialdehyde + NADPH + H+ (R01775, EC 1.1.1.3). Catalysed by bifunctional aspartokinase / homoserine dehydrogenase 1: thrA; bifunctional aspartokinase / homoserine dehydrogenase 2: G0034_22545.
Step 4: L-Homoserine => O-Succinyl-L-homoserine. Succinyl-CoA + L-Homoserine <=> CoA + O-Succinyl-L-homoserine (R01777, EC 2.3.1.46). Catalysed by homoserine O-succinyltransferase/O-acetyltransferase: metA (G0034_01090).
Step 5: O-Succinyl-L-homoserine => L-Cystathionine. O-Succinyl-L-homoserine + L-Cysteine <=> L-Cystathionine + Succinate (R03260, EC 2.5.1.48). Catalysed by cystathionine gamma-synthase: metB (G0034_22550).
Step 6: From the product of step 3: L-Homoserine => O-Phospho-L-homoserine. ATP + L-Homoserine <=> ADP + O-Phospho-L-homoserine (R01771, EC 2.7.1.39). Catalysed by homoserine kinase: thrB (G0034_03300).
Step 7: O-Phospho-L-homoserine => L-Cystathionine. Reaction R13363.
Step 8: L-Cystathionine => L-Homocysteine. L-Cystathionine + H2O <=> L-Homocysteine + Ammonia + Pyruvate (R01286, EC 4.4.1.13). Catalysed by cysteine-S-conjugate beta-lyase: metC (G0034_19230); cysteine-S-conjugate beta-lyase: G0034_09545, G0034_20050.
Step 9: L-Homocysteine => L-Methionine. 5-Methyltetrahydrofolate + L-Homocysteine <=> Tetrahydrofolate + L-Methionine (R00946, EC 2.1.1.13). Catalysed by 5-methyltetrahydrofolate--homocysteine methyltransferase: metH (G0034_01115). Alternatively: 5-Methyltetrahydropteroyltri-L-glutamate + L-Homocysteine <=> Tetrahydropteroyltri-L-glutamate + L-Methionine (R04405, EC 2.1.1.14). Catalysed by 5-methyltetrahydropteroyltriglutamate--homocysteine methyltransferase: G0034_10760, metE (G0034_22145).

[Reaction sequence 4]
Step 1: 5-Phospho-alpha-D-ribose 1-diphosphate => 1-(5-Phospho-D-ribosyl)-ATP. 1-(5-Phospho-D-ribosyl)-ATP + Diphosphate <=> ATP + 5-Phospho-alpha-D-ribose 1-diphosphate (R01071, EC 2.4.2.17). Catalysed by ATP phosphoribosyltransferase: hisG (G0034_15115).
Step 2: 1-(5-Phospho-D-ribosyl)-ATP => Phosphoribosyl-AMP. 1-(5-Phospho-D-ribosyl)-ATP + H2O <=> Phosphoribosyl-AMP + Diphosphate (R04035, EC 3.6.1.31). Catalysed by phosphoribosyl-AMP cyclohydrolase / phosphoribosyl-ATP pyrophosphohydrolase: G0034_15150.
Step 3: Phosphoribosyl-AMP => 5-(5-Phospho-D-ribosylaminoformimino)-1-(5-phosphoribosyl)-imidazole-4-carboxamide. Phosphoribosyl-AMP + H2O <=> 5-(5-Phospho-D-ribosylaminoformimino)-1-(5-phosphoribosyl)-imidazole-4-carboxamide (R04037, EC 3.5.4.19). Catalysed by phosphoribosyl-AMP cyclohydrolase / phosphoribosyl-ATP pyrophosphohydrolase: G0034_15150.
Step 4: 5-(5-Phospho-D-ribosylaminoformimino)-1-(5-phosphoribosyl)-imidazole-4-carboxamide <=> N-(5'-Phospho-D-1'-ribulosylformimino)-5-amino-1-(5''-phospho-D-ribosyl)-4-imidazolecarboxamide (R04640, EC 5.3.1.16). Catalysed by phosphoribosylformimino-5-aminoimidazole carboxamide ribotide isomerase: hisA (G0034_15140).
Step 5: N-(5'-Phospho-D-1'-ribulosylformimino)-5-amino-1-(5''-phospho-D-ribosyl)-4-imidazolecarboxamide => D-erythro-1-(Imidazol-4-yl)glycerol 3-phosphate. N-(5'-Phospho-D-1'-ribulosylformimino)-5-amino-1-(5''-phospho-D-ribosyl)-4-imidazolecarboxamide + L-Glutamine <=> D-erythro-1-(Imidazol-4-yl)glycerol 3-phosphate + 1-(5'-Phosphoribosyl)-5-amino-4-imidazolecarboxamide + L-Glutamate (R04558, EC 4.3.2.10). Catalysed by imidazole glycerol-phosphate synthase subunit HisF: hisF (G0034_15145); imidazole glycerol-phosphate synthase subunit HisH: hisH (G0034_15135).
Step 6: D-erythro-1-(Imidazol-4-yl)glycerol 3-phosphate => 3-(Imidazol-4-yl)-2-oxopropyl phosphate. D-erythro-1-(Imidazol-4-yl)glycerol 3-phosphate <=> 3-(Imidazol-4-yl)-2-oxopropyl phosphate + H2O (R03457, EC 4.2.1.19). Catalysed by imidazoleglycerol-phosphate dehydratase / histidinol-phosphatase: hisB (G0034_15130).
Step 7: 3-(Imidazol-4-yl)-2-oxopropyl phosphate => L-Histidinol phosphate. L-Histidinol phosphate + 2-Oxoglutarate <=> 3-(Imidazol-4-yl)-2-oxopropyl phosphate + L-Glutamate (R03243, EC 2.6.1.9). Catalysed by histidinol-phosphate aminotransferase: hisC (G0034_15125).
Step 8: L-Histidinol phosphate => L-Histidinol. L-Histidinol phosphate + H2O <=> L-Histidinol + Orthophosphate (R03013, EC 3.1.3.15). Catalysed by imidazoleglycerol-phosphate dehydratase / histidinol-phosphatase: hisB.
Step 9: L-Histidinol => L-Histidinal. L-Histidinol + NAD+ <=> L-Histidinal + NADH + H+ (R03012, EC 1.1.1.23). Catalysed by histidinol dehydrogenase: hisD (G0034_15120).
Step 10: L-Histidinal => L-Histidine. L-Histidinal + H2O + NAD+ <=> L-Histidine + NADH + H+ (R01163, EC 1.1.1.23). Catalysed by histidinol dehydrogenase: hisD.

[Reaction sequence 5]
Step 1: Phosphoenolpyruvate + D-Erythrose 4-phosphate => 2-Dehydro-3-deoxy-D-arabino-heptonate 7-phosphate. Phosphoenolpyruvate + D-Erythrose 4-phosphate + H2O <=> 2-Dehydro-3-deoxy-D-arabino-heptonate 7-phosphate + Orthophosphate (R01826, EC 2.5.1.54). Catalysed by 3-deoxy-7-phosphoheptulonate synthase: aroG (G0034_06530), aroH (G0034_09095), aroF (G0034_17490).
Step 2: 2-Dehydro-3-deoxy-D-arabino-heptonate 7-phosphate => 3-Dehydroquinate. 2-Dehydro-3-deoxy-D-arabino-heptonate 7-phosphate <=> 3-Dehydroquinate + Orthophosphate (R03083, EC 4.2.3.4). Catalysed by 3-dehydroquinate synthase: aroB (G0034_21290).
Step 3: 3-Dehydroquinate => 3-Dehydroshikimate. 3-Dehydroquinate <=> 3-Dehydroshikimate + H2O (R03084, EC 4.2.1.10). Catalysed by 3-dehydroquinate dehydratase II: aroQ (G0034_20620).
Step 4: 3-Dehydroshikimate => Shikimate. Shikimate + NADP+ <=> 3-Dehydroshikimate + NADPH + H+ (R02413, EC 1.1.1.25). Catalysed by shikimate dehydrogenase: aroE (G0034_20765).
Step 5: Shikimate => Shikimate 3-phosphate. ATP + Shikimate <=> ADP + Shikimate 3-phosphate (R02412, EC 2.7.1.71). Catalysed by shikimate kinase: aroL (G0034_04685), aroK (G0034_21295).
Step 6: Shikimate 3-phosphate => 5-O-(1-Carboxyvinyl)-3-phosphoshikimate. Phosphoenolpyruvate + Shikimate 3-phosphate <=> Orthophosphate + 5-O-(1-Carboxyvinyl)-3-phosphoshikimate (R03460, EC 2.5.1.19). Catalysed by 3-phosphoshikimate 1-carboxyvinyltransferase: aroA (G0034_07455).
Step 7: 5-O-(1-Carboxyvinyl)-3-phosphoshikimate => Chorismate. 5-O-(1-Carboxyvinyl)-3-phosphoshikimate <=> Chorismate + Orthophosphate (R01714, EC 4.2.3.5). Catalysed by chorismate synthase: aroC (G0034_16325).

[Reaction sequence 6]
Step 1: Chorismate => Anthranilate. Chorismate + Ammonia <=> Anthranilate + Pyruvate + H2O (R00985, EC 4.1.3.27). Catalysed by anthranilate synthase component I: G0034_12530; anthranilate synthase/phosphoribosyltransferase: trpD (G0034_12535). Alternatively: Chorismate + L-Glutamine <=> Anthranilate + Pyruvate + L-Glutamate (R00986, EC 4.1.3.27). Catalysed by anthranilate synthase component I: G0034_12530; anthranilate synthase/phosphoribosyltransferase: trpD.
Step 2: Anthranilate => N-(5-Phospho-D-ribosyl)anthranilate. N-(5-Phospho-D-ribosyl)anthranilate + Diphosphate <=> Anthranilate + 5-Phospho-alpha-D-ribose 1-diphosphate (R01073, EC 2.4.2.18). Catalysed by anthranilate synthase/phosphoribosyltransferase: trpD.
Step 3: N-(5-Phospho-D-ribosyl)anthranilate <=> 1-(2-Carboxyphenylamino)-1-deoxy-D-ribulose 5-phosphate (R03509, EC 5.3.1.24). Catalysed by indole-3-glycerol phosphate synthase / phosphoribosylanthranilate isomerase: trpCF (G0034_12540).
Step 4: 1-(2-Carboxyphenylamino)-1-deoxy-D-ribulose 5-phosphate => Indoleglycerol phosphate. 1-(2-Carboxyphenylamino)-1-deoxy-D-ribulose 5-phosphate <=> Indoleglycerol phosphate + CO2 + H2O (R03508, EC 4.1.1.48). Catalysed by indole-3-glycerol phosphate synthase / phosphoribosylanthranilate isomerase: trpCF.
Step 5: Indoleglycerol phosphate => L-Tryptophan. L-Serine + Indoleglycerol phosphate <=> L-Tryptophan + D-Glyceraldehyde 3-phosphate + H2O (R02722, EC 4.2.1.20). Catalysed by tryptophan synthase alpha chain: trpA (G0034_12550); tryptophan synthase beta chain: trpB (G0034_12545).

[Reaction sequence 7]
Step 1: Glycerone phosphate <=> D-Glyceraldehyde 3-phosphate. D-Glyceraldehyde 3-phosphate <=> Glycerone phosphate (R01015, EC 5.3.1.1). Catalysed by triosephosphate isomerase (TIM): tpiA (G0034_22635).
Step 2: D-Glyceraldehyde 3-phosphate <=> 3-Phospho-D-glyceroyl phosphate. D-Glyceraldehyde 3-phosphate + Orthophosphate + NAD+ <=> 3-Phospho-D-glyceroyl phosphate + NADH + H+ (R01061, EC 1.2.1.12). Catalysed by glyceraldehyde 3-phosphate dehydrogenase (phosphorylating): gapA (G0034_08720), gap (G0034_10820), gap (G0034_13210).
Step 3: 3-Phospho-D-glyceroyl phosphate <=> 3-Phospho-D-glycerate. ATP + 3-Phospho-D-glycerate <=> ADP + 3-Phospho-D-glyceroyl phosphate (R01512, EC 2.7.2.3). Catalysed by phosphoglycerate kinase: pgk (G0034_18795).
Step 4: 3-Phospho-D-glycerate <=> 2-Phospho-D-glycerate. 2-Phospho-D-glycerate <=> 3-Phospho-D-glycerate (R01518, EC 5.4.2.11, 5.4.2.12). Catalysed by 2,3-bisphosphoglycerate-dependent phosphoglycerate mutase: gpmA (G0034_06535); 2,3-bisphosphoglycerate-independent phosphoglycerate mutase: gpmM (G0034_00595); 2,3-bisphosphoglycerate-dependent phosphoglycerate mutase: gpmB (G0034_03245).
Step 5: 2-Phospho-D-glycerate <=> Phosphoenolpyruvate. 2-Phospho-D-glycerate <=> Phosphoenolpyruvate + H2O (R00658, EC 4.2.1.11). Catalysed by enolase 1/2/3: eno (G0034_18250).
Step 6: Phosphoenolpyruvate => Pyruvate. ATP + Pyruvate <=> ADP + Phosphoenolpyruvate (R00200, EC 2.7.1.40). Catalysed by pyruvate kinase: pykF (G0034_09255), pyk (G0034_13570).

[Reaction sequence 8]
Step 1: L-Glutamate => N-Acetyl-L-glutamate. Acetyl-CoA + L-Glutamate <=> CoA + N-Acetyl-L-glutamate (R00259, EC 2.3.1.1). Catalysed by amino-acid N-acetyltransferase: argA (G0034_18405).
Step 2: N-Acetyl-L-glutamate => N-Acetyl-L-glutamate 5-phosphate. ATP + N-Acetyl-L-glutamate <=> ADP + N-Acetyl-L-glutamate 5-phosphate (R02649, EC 2.7.2.8). Catalysed by acetylglutamate kinase: argB (G0034_22500).
Step 3: N-Acetyl-L-glutamate 5-phosphate => N-Acetyl-L-glutamate 5-semialdehyde. N-Acetyl-L-glutamate 5-semialdehyde + Orthophosphate + NADP+ <=> N-Acetyl-L-glutamate 5-phosphate + NADPH + H+ (R03443, EC 1.2.1.38). Catalysed by N-acetyl-gamma-glutamyl-phosphate reductase: argC (G0034_22505).
Step 4: N-Acetyl-L-glutamate 5-semialdehyde => N-Acetylornithine. N-Acetylornithine + 2-Oxoglutarate <=> N-Acetyl-L-glutamate 5-semialdehyde + L-Glutamate (R02283, EC 2.6.1.11). Catalysed by acetylornithine/N-succinyldiaminopimelate aminotransferase: G0034_21215.
Step 5: N-Acetylornithine => L-Ornithine. N-Acetylornithine + H2O <=> Acetate + L-Ornithine (R00669, EC 3.5.1.16). Catalysed by acetylornithine deacetylase: argE (G0034_22510).

[Reaction sequence 9]
Step 1: D-Fructose 6-phosphate + D-Glyceraldehyde 3-phosphate <=> D-Erythrose 4-phosphate + D-Xylulose 5-phosphate (R01067, EC 2.2.1.1). Catalysed by transketolase: G0034_16145, G0034_16150, tkt (G0034_16760), tkt (G0034_18805).
Step 2: D-Erythrose 4-phosphate + D-Fructose 6-phosphate <=> Sedoheptulose 7-phosphate + D-Glyceraldehyde 3-phosphate. Sedoheptulose 7-phosphate + D-Glyceraldehyde 3-phosphate <=> D-Erythrose 4-phosphate + D-Fructose 6-phosphate (R08575, EC 2.2.1.2). Catalysed by transaldolase: tal (G0034_03325), tal (G0034_16755).
Step 3: Sedoheptulose 7-phosphate + D-Glyceraldehyde 3-phosphate <=> D-Ribose 5-phosphate + D-Xylulose 5-phosphate (R01641, EC 2.2.1.1). Catalysed by transketolase: G0034_16145, G0034_16150, tkt.
Step 4: D-Xylulose 5-phosphate <=> D-Ribulose 5-phosphate. D-Ribulose 5-phosphate <=> D-Xylulose 5-phosphate (R01529, EC 5.1.3.1). Catalysed by ribulose-phosphate 3-epimerase: rpe (G0034_21275).
Step 5: D-Ribulose 5-phosphate <=> D-Ribose 5-phosphate. D-Ribose 5-phosphate <=> D-Ribulose 5-phosphate (R01056, EC 5.3.1.6). Catalysed by ribose 5-phosphate isomerase A: rpiA (G0034_18765).

[Reaction sequence 10]
Step 1: 3-Phospho-D-glycerate <=> 3-Phosphonooxypyruvate. 3-Phospho-D-glycerate + NAD+ <=> 3-Phosphonooxypyruvate + NADH + H+ (R01513, EC 1.1.1.95). Catalysed by D-3-phosphoglycerate dehydrogenase / 2-oxoglutarate reductase: serA (G0034_18760).
Step 2: 3-Phosphonooxypyruvate <=> O-Phospho-L-serine. O-Phospho-L-serine + 2-Oxoglutarate <=> 3-Phosphonooxypyruvate + L-Glutamate (R04173, EC 2.6.1.52). Catalysed by phosphoserine aminotransferase: serC (G0034_07450).
Step 3: O-Phospho-L-serine => L-Serine. O-Phospho-L-serine + H2O <=> L-Serine + Orthophosphate (R00582, EC 3.1.3.3). Catalysed by phosphoserine phosphatase: serB (G0034_03200).

[Reaction sequence 11]
Step 1: Chorismate <=> Prephenate (R01715, EC 5.4.99.5). Catalysed by chorismate mutase / prephenate dehydratase: pheA (G0034_17475); chorismate mutase / prephenate dehydrogenase: tyrA (G0034_17485).
Step 2: Prephenate => Phenylpyruvate. Prephenate <=> Phenylpyruvate + H2O + CO2 (R01373, EC 4.2.1.51). Catalysed by chorismate mutase / prephenate dehydratase: pheA.
Step 3: Phenylpyruvate => L-Phenylalanine. L-Phenylalanine + 2-Oxoglutarate <=> Phenylpyruvate + L-Glutamate (R00694, EC 2.6.1.1, 2.6.1.57, 2.6.1.9). Catalysed by aspartate aminotransferase: G0034_07550; histidinol-phosphate aminotransferase: hisC; aromatic-amino-acid transaminase: tyrB (G0034_01440).

[Reaction sequence 12]
Step 1: Chorismate => Prephenate. Reaction R01715 (pheA, tyrA), as in step 1 of reaction sequence 11.
Step 2: Prephenate => 3-(4-Hydroxyphenyl)pyruvate. Prephenate + NAD+ <=> 3-(4-Hydroxyphenyl)pyruvate + CO2 + NADH + H+ (R01728, EC 1.3.1.12). Catalysed by chorismate mutase / prephenate dehydrogenase: tyrA.
Step 3: 3-(4-Hydroxyphenyl)pyruvate => L-Tyrosine. L-Tyrosine + 2-Oxoglutarate <=> 3-(4-Hydroxyphenyl)pyruvate + L-Glutamate (R00734, EC 2.6.1.1, 2.6.1.57, 2.6.1.9). Catalysed by aspartate aminotransferase: G0034_07550; histidinol-phosphate aminotransferase: hisC; aromatic-amino-acid transaminase: tyrB.

[Reaction sequence 13]
Step 1: Oxaloacetate + Acetyl-CoA => Citrate. Citrate + CoA <=> Acetyl-CoA + H2O + Oxaloacetate (R00351, EC 2.3.3.1). Catalysed by citrate synthase: G0034_06370.
Step 2: Citrate => Isocitrate. Citrate <=> cis-Aconitate + H2O (R01325, EC 4.2.1.3). Catalysed by aconitate hydratase 2 / 2-methylisocitrate dehydratase: acnB (G0034_03810); aconitate hydratase A / 2-methylisocitrate dehydratase: acnA (G0034_12470). Then: Isocitrate <=> cis-Aconitate + H2O (R01900, EC 4.2.1.3). Catalysed by aconitate hydratase 2 / 2-methylisocitrate dehydratase: acnB; aconitate hydratase A / 2-methylisocitrate dehydratase: acnA. Alternatively: Citrate <=> Isocitrate (R01324, EC 4.2.1.3). Catalysed by aconitate hydratase 2 / 2-methylisocitrate dehydratase: acnB; aconitate hydratase A / 2-methylisocitrate dehydratase: acnA.
Step 3: Isocitrate => 2-Oxoglutarate. Isocitrate + NADP+ <=> Oxalosuccinate + NADPH + H+ (R01899, EC 1.1.1.42). Catalysed by isocitrate dehydrogenase: icd (G0034_08615). Then: Oxalosuccinate <=> 2-Oxoglutarate + CO2 (R00268, EC 1.1.1.42). Catalysed by isocitrate dehydrogenase: icd. Alternatively: Isocitrate + NADP+ <=> 2-Oxoglutarate + CO2 + NADPH + H+ (R00267, EC 1.1.1.42). Catalysed by isocitrate dehydrogenase: icd.

[Reaction sequence 14]
Step 1: L-Glutamate => L-Glutamyl 5-phosphate. ATP + L-Glutamate <=> ADP + L-Glutamyl 5-phosphate (R00239, EC 2.7.2.11). Catalysed by glutamate 5-kinase: proB (G0034_04470).
Step 2: L-Glutamyl 5-phosphate => L-Glutamate 5-semialdehyde. L-Glutamate 5-semialdehyde + Orthophosphate + NADP+ <=> L-Glutamyl 5-phosphate + NADPH + H+ (R03313, EC 1.2.1.41). Catalysed by glutamate-5-semialdehyde dehydrogenase: proA (G0034_04475).
Step 3: L-Glutamate 5-semialdehyde => (S)-1-Pyrroline-5-carboxylate. L-Glutamate 5-semialdehyde <=> (S)-1-Pyrroline-5-carboxylate + H2O (R03314). Non-enzymatic.
Step 4: (S)-1-Pyrroline-5-carboxylate => L-Proline. L-Proline + NADP+ <=> (S)-1-Pyrroline-5-carboxylate + NADPH + H+ (R01251, EC 1.5.1.2). Catalysed by pyrroline-5-carboxylate reductase: proC (G0034_04675).

[Reaction sequence 15]
Step 1: Carbamoyl phosphate + L-Ornithine => L-Citrulline. Carbamoyl phosphate + L-Ornithine <=> Orthophosphate + L-Citrulline (R01398, EC 2.1.3.3). Catalysed by ornithine carbamoyltransferase: argF (G0034_02405), argF (G0034_02450).
Step 2: L-Citrulline + L-Aspartate => N-(L-Arginino)succinate. ATP + L-Citrulline + L-Aspartate <=> AMP + Diphosphate + N-(L-Arginino)succinate (R01954, EC 6.3.4.5). Catalysed by argininosuccinate synthase: argG (G0034_20195).
Step 3: N-(L-Arginino)succinate => L-Arginine + Fumarate. N-(L-Arginino)succinate <=> Fumarate + L-Arginine (R01086, EC 4.3.2.1). Catalysed by argininosuccinate lyase: argH (G0034_22495).

[Reaction sequence 16]
Step 1: L-Serine => O-Acetyl-L-serine. L-Serine + Acetyl-CoA <=> O-Acetyl-L-serine + CoA (R00586, EC 2.3.1.30). Catalysed by serine O-acetyltransferase: cysE (G0034_00620).
Step 2: O-Acetyl-L-serine + Hydrogen sulfide => L-Cysteine. O-Acetyl-L-serine + Hydrogen sulfide <=> L-Cysteine + Acetate (R00897, EC 2.5.1.47). Catalysed by cysteine synthase: G0034_04990, cysK (G0034_16670).

[Reaction sequence 17]
Step 1: L-Serine + L-Homocysteine => L-Cystathionine. L-Serine + L-Homocysteine <=> L-Cystathionine + H2O (R01290, EC 4.2.1.22). Catalysed by cystathionine beta-synthase: G0034_09265.
Step 2: L-Cystathionine => L-Cysteine. L-Cystathionine + H2O <=> L-Cysteine + Ammonia + 2-Oxobutanoate (R01001, EC 4.4.1.1). Catalysed by cystathionine gamma-lyase: G0034_09260.

[Reaction sequence 18 (genes listed for only part of it)]
Step 1: L-Methionine => S-Adenosyl-L-methionine. Orthophosphate + Diphosphate + S-Adenosyl-L-methionine <=> ATP + L-Methionine + H2O (R00177, EC 2.5.1.6). Catalysed by S-adenosylmethionine synthetase: metK (G0034_18955).
Step 2: S-Adenosyl-L-methionine => S-Adenosyl-L-homocysteine. Reaction R10404.
Step 3: S-Adenosyl-L-homocysteine => S-Ribosyl-L-homocysteine. S-Adenosyl-L-homocysteine + H2O <=> S-Ribosyl-L-homocysteine + Adenine (R00194, EC 3.2.2.9). Catalysed by adenosylhomocysteine nucleosidase: mtnN (G0034_04055).
Step 4: S-Ribosyl-L-homocysteine => L-Homocysteine. S-Ribosyl-L-homocysteine <=> (S)-4,5-Dihydroxypentane-2,3-dione + L-Homocysteine (R01291, EC 4.4.1.21). Catalysed by S-ribosylhomocysteine lyase: luxS (G0034_17820).
Step 5: L-Homocysteine => L-Cystathionine. Reaction R10305.
Step 6: L-Cystathionine => L-Cysteine. Reaction R01001 (G0034_09260), as in step 2 of reaction sequence 17.

[Reaction sequence 19 (genes listed for only part of it)]
Step 1: Pyruvate => (R)-2-Methylmalate. Reaction R07399.
Step 2: (R)-2-Methylmalate => 2-Methylmaleate. (R)-2-Methylmalate <=> 2-Methylmaleate + H2O (R03896, EC 4.2.1.35). Catalysed by 3-isopropylmalate/(R)-2-methylmalate dehydratase large subunit: leuC (G0034_03570); 3-isopropylmalate/(R)-2-methylmalate dehydratase small subunit: leuD (G0034_03565).
Step 3: 2-Methylmaleate => D-erythro-3-Methylmalate. 2-Methylmaleate + H2O <=> D-erythro-3-Methylmalate (R03898, EC 4.2.1.35). Catalysed by 3-isopropylmalate/(R)-2-methylmalate dehydratase large subunit: leuC; 3-isopropylmalate/(R)-2-methylmalate dehydratase small subunit: leuD.
Step 4: D-erythro-3-Methylmalate => 2-Oxobutanoate. 2-Oxobutanoate + CO2 + NADH + H+ <=> D-erythro-3-Methylmalate + NAD+ (R00994, EC 1.1.1.85). Catalysed by 3-isopropylmalate dehydrogenase: leuB (G0034_03575).

[Reaction sequence 20 (genes listed for only part of it)]
Step 1: D-Ribulose 5-phosphate + Formaldehyde <=> D-arabino-Hex-3-ulose 6-phosphate. Reaction R05338.
Step 2: D-arabino-Hex-3-ulose 6-phosphate <=> D-Fructose 6-phosphate. Reaction R05339.
Step 3: D-Fructose 6-phosphate <=> D-Fructose 1,6-bisphosphate. ATP + D-Fructose 6-phosphate <=> ADP + D-Fructose 1,6-bisphosphate (R00756, EC 2.7.1.11). Catalysed by 6-phosphofructokinase 1: pfkA (G0034_22655); 6-phosphofructokinase 2: pfkB (G0034_08945).
Step 4: D-Fructose 1,6-bisphosphate <=> D-Glyceraldehyde 3-phosphate. D-Fructose 1,6-bisphosphate <=> Glycerone phosphate + D-Glyceraldehyde 3-phosphate (R01068, EC 4.1.2.13). Catalysed by fructose-bisphosphate aldolase, class II: fbaA (G0034_18790); fructose-bisphosphate aldolase, class I: fbaB (G0034_15430).

[Further reactions]
N-Acetyl-L-citrulline => L-Citrulline. N-Acetyl-L-citrulline + H2O <=> Acetate + L-Citrulline (R09107, EC 3.5.1.16). Catalysed by acetylornithine deacetylase: argE.
L-Threonine => 2-Oxobutanoate. L-Threonine <=> 2-Oxobutanoate + Ammonia (R00996, EC 4.3.1.19). Catalysed by threonine dehydratase: tdcB (G0034_19970), ilvA (G0034_22380).
O-Phospho-L-homoserine => L-Threonine. O-Phospho-L-homoserine + H2O <=> L-Threonine + Orthophosphate (R01466, EC 4.2.3.1). Catalysed by threonine synthase: thrC (G0034_03305).
Prephenate => L-Arogenate. Oxaloacetate + L-Arogenate <=> L-Aspartate + Prephenate (R01731, EC 2.6.1.57). Catalysed by aromatic-amino-acid transaminase: tyrB.
L-Arogenate => L-Phenylalanine. L-Arogenate <=> L-Phenylalanine + H2O + CO2 (R00691, EC 4.2.1.51). Catalysed by chorismate mutase / prephenate dehydratase: pheA.
D-Ribose 5-phosphate => 5-Phospho-alpha-D-ribose 1-diphosphate. ATP + D-Ribose 5-phosphate <=> AMP + 5-Phospho-alpha-D-ribose 1-diphosphate (R01049, EC 2.7.6.1). Catalysed by ribose-phosphate pyrophosphokinase: G0034_12955.
L-Aspartate 4-semialdehyde => L-2,4-Diaminobutanoate. L-Glutamate + L-Aspartate 4-semialdehyde <=> 2-Oxoglutarate + L-2,4-Diaminobutanoate (R06977, EC 2.6.1.76). Catalysed by diaminobutyrate-2-oxoglutarate transaminase: G0034_15480.
3-Methyl-2-oxobutanoic acid => alpha-Isopropylmalate. alpha-Isopropylmalate + CoA <=> Acetyl-CoA + 3-Methyl-2-oxobutanoic acid + H2O (R01213, EC 2.3.3.13). Catalysed by 2-isopropylmalate synthase: leuA (G0034_03580), leuA (G0034_17810).
alpha-Isopropylmalate => (2R,3S)-3-Isopropylmalate. (2R,3S)-3-Isopropylmalate <=> alpha-Isopropylmalate (R10170, EC 4.2.1.33). Catalysed by 3-isopropylmalate/(R)-2-methylmalate dehydratase large subunit: leuC; 3-isopropylmalate/(R)-2-methylmalate dehydratase small subunit: leuD.
(2R,3S)-3-Isopropylmalate => 4-Methyl-2-oxopentanoate. (2R,3S)-3-Isopropylmalate + NAD+ <=> 4-Methyl-2-oxopentanoate + CO2 + NADH + H+ (R10052, EC 1.1.1.85). Catalysed by 3-isopropylmalate dehydrogenase: leuB.
L-Aspartate <=> Oxaloacetate. L-Aspartate + 2-Oxoglutarate <=> Oxaloacetate + L-Glutamate (R00355, EC 2.6.1.1). Catalysed by aspartate aminotransferase: G0034_07550.
L-Aspartate => L-Asparagine. ATP + L-Aspartate + Ammonia <=> AMP + Diphosphate + L-Asparagine (R00483, EC 6.3.1.1). Catalysed by aspartate--ammonia ligase: asnA (G0034_23025).
L-Aspartate => L-Asparagine. ATP + L-Aspartate + L-Glutamine + H2O <=> AMP + Diphosphate + L-Asparagine + L-Glutamate (R00578, EC 6.3.5.4). Catalysed by asparagine synthase (glutamine-hydrolysing): asnB (G0034_06215).
L-Glutamate => L-Glutamine. ATP + L-Glutamate + Ammonia <=> ADP + Orthophosphate + L-Glutamine (R00253, EC 6.3.1.2). Catalysed by glutamine synthetase: glnA (G0034_22880).
L-Glutamine => L-Glutamate. 2 L-Glutamate + NADP+ <=> L-Glutamine + 2-Oxoglutarate + NADPH + H+ (R00114, EC 1.4.1.13). Catalysed by glutamate synthase (NADPH) large chain: gltB (G0034_20440); glutamate synthase (NADPH) small chain: G0034_20445.
L-Threonine <=> Glycine. L-Threonine <=> Glycine + Acetaldehyde (R00751, EC 4.1.2.48). Catalysed by threonine aldolase: ltaE (G0034_07275).
Glycine <=> L-Serine. 5,10-Methylenetetrahydrofolate + Glycine + H2O <=> Tetrahydrofolate + L-Serine (R00945, EC 2.1.2.1). Catalysed by glycine hydroxymethyltransferase: G0034_17235.
L-Serine => Pyruvate. L-Serine <=> Pyruvate + Ammonia (R00220, EC 4.3.1.17, 4.3.1.19). Catalysed by L-serine dehydratase: sdaA (G0034_13370), sdaB (G0034_18335); threonine dehydratase: tdcB, ilvA.
2-Oxoglutarate <=> L-Glutamate. L-Alanine + 2-Oxoglutarate <=> Pyruvate + L-Glutamate (R00258, EC 2.6.1.2). Catalysed by alanine-synthesizing transaminase: G0034_16105.
(S)-1-Pyrroline-5-carboxylate => L-Proline. L-Proline + NAD+ <=> (S)-1-Pyrroline-5-carboxylate + NADH + H+ (R01248, EC 1.5.1.2). Catalysed by pyrroline-5-carboxylate reductase: proC.
O-Phospho-L-serine => L-Cysteine. O-Phospho-L-serine + Hydrogen sulfide <=> L-Cysteine + Orthophosphate (R07274, EC 2.5.1.47). Catalysed by cysteine synthase: G0034_04990, cysK.
O-Acetyl-L-serine => S-Sulfo-L-cysteine. O-Acetyl-L-serine + Thiosulfate <=> S-Sulfo-L-cysteine + Acetate (R03132, EC 2.5.1.144). Catalysed by S-sulfo-L-cysteine synthase (O-acetyl-L-serine-dependent): cysM (G0034_16695).
L-Histidinol => L-Histidine. L-Histidinol + 2 NAD+ + H2O <=> L-Histidine + 2 NADH + 2 H+ (R01158, EC 1.1.1.23). Catalysed by histidinol dehydrogenase: hisD.
L-Leucine <=> 4-Methyl-2-oxopentanoate. L-Leucine + 2-Oxoglutarate <=> 4-Methyl-2-oxopentanoate + L-Glutamate (R01090, EC 2.6.1.42). Catalysed by branched-chain amino acid aminotransferase: ilvE.

Name of this pathway: Biosynthesis of amino acids - Enterobacter sp. T2
KEGG pathway enz01230
Class: Pathway map

[Modules complete in this genome]
Valine/isoleucine biosynthesis, pyruvate => valine / 2-oxobutanoate => isoleucine (M00019)
Serine biosynthesis, glycerate-3P => serine (M00020)
Cysteine biosynthesis, serine => cysteine (M00021)
Shikimate pathway, phosphoenolpyruvate + erythrose-4P => chorismate (M00022)
Tryptophan biosynthesis, chorismate => tryptophan (M00023)
Phenylalanine biosynthesis, chorismate => phenylpyruvate => phenylalanine (M00024)
Tyrosine biosynthesis, chorismate => HPP => tyrosine (M00025)
Histidine biosynthesis, PRPP => histidine (M00026)
Ornithine biosynthesis, glutamate => ornithine (M00028)
Cysteine biosynthesis, homocysteine + serine => cysteine (M00338)
Citrate cycle, first carbon oxidation, oxaloacetate => 2-oxoglutarate (M00010)
Glycolysis, core module involving three-carbon compounds (M00002)
PRPP biosynthesis, ribose-5P => PRPP (M00005)
Pentose phosphate pathway, non-oxidative phase, fructose-6P => ribose-5P (M00007)
Proline biosynthesis, glutamate => proline (M00015)
Lysine biosynthesis, succinyl-DAP pathway, aspartate => lysine (M00016)
Methionine biosynthesis, aspartate => homoserine => methionine (M00017)
Threonine biosynthesis, aspartate => homoserine => threonine (M00018)
Isoleucine biosynthesis, threonine => 2-oxobutanoate => isoleucine (M00570)
Leucine biosynthesis, 2-oxoisovalerate => 2-oxoisocaproate (M00432)
Arginine biosynthesis, ornithine => arginine (M00844)
